One subsystem of Model Exported from COBRA Toolbox (emilpaulitz/PCM), a genome-scale metabolic model of an organism or community that the file does not name: 3 reactions and 18 genes.

- L-Ornithine + Carbamoyl phosphate <-> Orthophosphate + L-Citrulline in the chloroplast. Carbamoyl-phosphate:L-ornithine carbamoyltransferase (EC 2.1.3.3), encoded by LOC107786954 or LOC107799727 or LOC107819553 or LOC107822172.
- H2O, water + 2 Adenosine 5-triphosphate + Glutamine + Bicarbonate -> 2 Adenosine 5-diphosphate + Orthophosphate + Glutamate + 2 H+, proton + Carbamoyl phosphate in the chloroplast. CBP synthase (EC 6.3.5.5), encoded by (lcl_NW_015833728.1_prot_XP_016505383.1_18728 or lcl_NW_015912380.1_prot_XP_016462461.1_55690) and At3g27740.
- Adenosine 5-triphosphate + Ammonia + Glutamate -> Adenosine 5-diphosphate + Orthophosphate + Glutamine + H+, proton in the chloroplast. Gln synthetase (EC 6.3.1.2), encoded by LOC107766022 or LOC107802035 or lcl_NW_015841501.1_prot_XP_016507986.1_21057 or lcl_NW_015847346.1_prot_XP_016510022.1_22906 or lcl_NW_015886098.1_prot_XP_016440217.1_35696 or lcl_NW_015903434.1_prot_XP_016453497.1_47617 or lcl_NW_015916633.1_prot_XP_016466322.1_59186 or lcl_NW_015922475.1_prot_XP_016471235.1_63600 or lcl_NW_015934996.1_prot_XP_016480955.1_72348 or lcl_NW_015943849.1_prot_XP_016486815.1_77618 or lcl_NW_015943849.1_prot_XP_016486817.1_77619.

Genes: LOC107786954, LOC107799727, LOC107819553, LOC107822172, lcl_NW_015833728.1_prot_XP_016505383.1_18728, lcl_NW_015912380.1_prot_XP_016462461.1_55690, At3g27740, LOC107766022, LOC107802035, lcl_NW_015841501.1_prot_XP_016507986.1_21057, lcl_NW_015847346.1_prot_XP_016510022.1_22906, lcl_NW_015886098.1_prot_XP_016440217.1_35696, lcl_NW_015903434.1_prot_XP_016453497.1_47617, lcl_NW_015916633.1_prot_XP_016466322.1_59186, lcl_NW_015922475.1_prot_XP_016471235.1_63600, lcl_NW_015934996.1_prot_XP_016480955.1_72348, lcl_NW_015943849.1_prot_XP_016486815.1_77618, lcl_NW_015943849.1_prot_XP_016486817.1_77619

Subsystem: MetaCyc:ornithine-citrulline shuttle